Histidine metabolism in Paenibacillus odorifer
Subsystem of 189426.0 (lanl/friendlyNets), a genome-scale metabolic model of Paenibacillus odorifer. It holds 11 reactions and 13 genes.
The model file names no subsystems; reactions are grouped by the subsystem or pathway that their identifiers have in BiGG, VMH, KEGG or MetaCyc, so a group may be only a fragment of its pathway.

1. 5-Amino-2-oxopentanoate:2-oxoglutarate aminotransferase, EC 2.6.1.9
   L-histidinol-phosphate + 2-Oxoglutarate <-> imidazole acetol-phosphate + L-Glutamate  (cytosol)
   Genes: AIQ75462.1 and AIQ75462.1

2. 1-(5-phospho-D-ribosyl)-ATP:diphosphate phospho-alpha-D-ribosyl-transferase, EC 2.4.2.17
   ATP + PRPP -> Phosphoribosyl-ATP + PPi + H+  (cytosol)
   Genes: AIQ71926.1 or AIQ71927.1

3. Phosphoribosyl-ATP pyrophosphohydrolase, EC 3.6.1.31
   H2O + Phosphoribosyl-ATP -> PPi + 2 H+ + Phosphoribosyl-AMP  (cytosol)
   Genes: AIQ71933.1

4. 1-(5-phospho-D-ribosyl)-AMP 1,6-hydrolase, EC 3.5.4.19
   Phosphoribosyl-AMP + H2O <-> phosphoribosylformiminoaicar-phosphate  (cytosol)
   Genes: AIQ71933.1

5. N-(5'-Phospho-D-ribosylformimino)-5-amino-1- (5''-phospho-D-ribosyl)-4-imidazolecarboxamide ketol-isomerase, EC 5.3.1.16
   H+ + phosphoribosylformiminoaicar-phosphate <-> phosphoribulosylformimino-AICAR-phosphate  (cytosol)
   Genes: AIQ71931.1

6. Imidazole-glycerol-3-phosphate synthase, EC 2.4.2.-, 4.1.3.-, 4.3.2.10
   L-Glutamine + phosphoribulosylformimino-AICAR-phosphate -> D-erythro-imidazol-glycerol-phosphate + L-Glutamate + 2 H+ + AICAR  (cytosol)
   Genes: AIQ71932.1 or AIQ71930.1

7. D-erythro-1-(Imidazol-4-yl)glycerol 3-phosphate hydro-lyase, EC 4.2.1.19
   D-erythro-imidazol-glycerol-phosphate -> H2O + imidazole acetol-phosphate  (cytosol)
   Genes: AIQ71929.1

8. L-Histidinol-phosphate phosphohydrolase, EC 3.1.3.15
   H2O + L-histidinol-phosphate -> L-Histidinol + Phosphate  (cytosol)
   Genes: AIQ76344.1 or AIQ73100.1 or AIQ71934.1

9. L-Histidinol:NAD+ oxidoreductase, EC 1.1.1.23
   NAD + L-Histidinol <-> L-Histidinal + NADH + H+  (cytosol)
   Genes: AIQ71928.1

10. L-Histidinal:NAD+ oxidoreductase, EC 1.1.1.23
   H2O + NAD + L-Histidinal -> L-Histidine + NADH + 2 H+  (cytosol)
   Genes: AIQ71928.1

11. Imidazole acetaldehyde:NAD+ oxidoreductase, EC 1.2.1.3
   Imidazole acetaldehyde + H2O + NAD -> 4-Imidazoleacetate + NADH + 2 H+  (cytosol)
   Genes: AIQ76998.1

Genes: AIQ75462.1, AIQ71926.1, AIQ71927.1, AIQ76344.1, AIQ73100.1, AIQ71934.1, AIQ71928.1, AIQ71933.1, AIQ71931.1, AIQ71932.1, AIQ71930.1, AIQ76998.1, AIQ71929.1